A KEGG organism pathway
Organism: Vibrio coralliilyticus OCN014 (Prokaryotes > Bacteria > other Gammaproteobacteria > Vibrio)
Derived from the reference map by orthology, which does not show that the pathway is active here.
Only part of this genome's gene assignments is listed here.

Reaction sequence 1 (genes listed for only part of it):
1) L-Aspartate => 4-Phospho-L-aspartate. ATP + L-Aspartate <=> ADP + 4-Phospho-L-aspartate (R00480, EC 2.7.2.4). Catalysed by bifunctional aspartokinase / homoserine dehydrogenase 1: thrA (JV59_36800); bifunctional aspartokinase / homoserine dehydrogenase 2: metL (JV59_38385).
2) 4-Phospho-L-aspartate => L-Aspartate 4-semialdehyde. Reaction R02291.
3) L-Aspartate 4-semialdehyde <=> L-Homoserine. L-Homoserine + NAD+ <=> L-Aspartate 4-semialdehyde + NADH + H+ (R01773, EC 1.1.1.3). Catalysed by bifunctional aspartokinase / homoserine dehydrogenase 1: thrA; bifunctional aspartokinase / homoserine dehydrogenase 2: metL. Alternatively: L-Homoserine + NADP+ <=> L-Aspartate 4-semialdehyde + NADPH + H+ (R01775, EC 1.1.1.3). Catalysed by bifunctional aspartokinase / homoserine dehydrogenase 1: thrA; bifunctional aspartokinase / homoserine dehydrogenase 2: metL.
4) L-Homoserine => O-Phospho-L-homoserine. Reaction R01771.
5) O-Phospho-L-homoserine => L-Threonine. O-Phospho-L-homoserine + H2O <=> L-Threonine + Orthophosphate (R01466, EC 4.2.3.1). Catalysed by threonine synthase: JV59_36790.

Reaction sequence 2 (genes listed for only part of it):
1) 3-Phospho-D-glycerate <=> 3-Phosphonooxypyruvate. Reaction R01513.
2) 3-Phosphonooxypyruvate <=> O-Phospho-L-serine. O-Phospho-L-serine + 2-Oxoglutarate <=> 3-Phosphonooxypyruvate + L-Glutamate (R04173, EC 2.6.1.52). Catalysed by phosphoserine aminotransferase: JV59_33600.
3) O-Phospho-L-serine => L-Serine. O-Phospho-L-serine + H2O <=> L-Serine + Orthophosphate (R00582, EC 3.1.3.3). Catalysed by phosphoserine phosphatase: JV59_02195.

Reaction sequence 3 (genes listed for only part of it):
1) Glycine + Lipoylprotein => [Protein]-S8-aminomethyldihydrolipoyllysine + CO2. Reaction R03425.
2) [Protein]-S8-aminomethyldihydrolipoyllysine + Tetrahydrofolate <=> Dihydrolipoylprotein + 5,10-Methylenetetrahydrofolate + Ammonia (R04125, EC 2.1.2.10). Catalysed by glycine cleavage system T protein (aminomethyltransferase): gcvT (JV59_21120).
3) Dihydrolipoylprotein => Lipoylprotein. Dihydrolipoylprotein + NAD+ <=> Lipoylprotein + NADH + H+ (R03815, EC 1.8.1.4). Catalysed by dihydrolipoyl dehydrogenase: JV59_00040, JV59_01485.
4) From the substrate of step 2: Glycine + Tetrahydrofolate => Ammonia + 5,10-Methylenetetrahydrofolate. Glycine + Tetrahydrofolate + NAD+ <=> 5,10-Methylenetetrahydrofolate + Ammonia + CO2 + NADH + H+ (R01221, EC 1.4.1.27). Catalysed by dihydrolipoyl dehydrogenase: JV59_00040, JV59_01485; glycine cleavage system T protein (aminomethyltransferase): gcvT.

Further reactions:
- L-Aspartate 4-semialdehyde => L-2,4-Diaminobutanoate. L-Glutamate + L-Aspartate 4-semialdehyde <=> 2-Oxoglutarate + L-2,4-Diaminobutanoate (R06977, EC 2.6.1.76). Catalysed by diaminobutyrate-2-oxoglutarate transaminase: JV59_25035, JV59_30250.
- Glycine <=> L-Serine. 5,10-Methylenetetrahydrofolate + Glycine + H2O <=> Tetrahydrofolate + L-Serine (R00945, EC 2.1.2.1). Catalysed by glycine hydroxymethyltransferase: glyA (JV59_21135).
- Glycine <=> L-2-Amino-3-oxobutanoic acid. Acetyl-CoA + Glycine <=> CoA + L-2-Amino-3-oxobutanoic acid (R00371, EC 2.3.1.29). Catalysed by glycine C-acetyltransferase: JV59_17730.
- Glycine <=> Glyoxylate. Glycine + 2-Oxoglutarate <=> Glyoxylate + L-Glutamate (R00372, EC 2.6.1.44). Catalysed by alanine-glyoxylate transaminase / serine-glyoxylate transaminase / serine-pyruvate transaminase: JV59_26275.
- L-Threonine => L-2-Amino-3-oxobutanoic acid. L-Threonine + NAD+ <=> L-2-Amino-3-oxobutanoic acid + NADH + H+ (R01465, EC 1.1.1.103). Catalysed by threonine 3-dehydrogenase: tdh (JV59_17735).
- L-Serine <=> Hydroxypyruvate. L-Serine + Pyruvate <=> Hydroxypyruvate + L-Alanine (R00585, EC 2.6.1.51). Catalysed by alanine-glyoxylate transaminase / serine-glyoxylate transaminase / serine-pyruvate transaminase: JV59_26275.
- L-Serine <=> Glycine. L-Serine + Glyoxylate <=> Hydroxypyruvate + Glycine (R00588, EC 2.6.1.45). Catalysed by alanine-glyoxylate transaminase / serine-glyoxylate transaminase / serine-pyruvate transaminase: JV59_26275.
- L-Serine <=> D-Serine (R00589, EC 5.1.1.10). Catalysed by amino-acid racemase: JV59_31405.
- L-Serine => Phosphatidylserine. CDP-diacylglycerol + L-Serine <=> CMP + Phosphatidylserine (R01800, EC 2.7.8.8). Catalysed by CDP-diacylglycerol---serine O-phosphatidyltransferase: pssA (JV59_38460).
- 2-Phospho-D-glycerate <=> 3-Phospho-D-glycerate (R01518, EC 5.4.2.12). Catalysed by 2,3-bisphosphoglycerate-independent phosphoglycerate mutase: JV59_00290.

The pathway described above: Glycine, serine and threonine metabolism - Vibrio coralliilyticus OCN014
KEGG pathway vct00260
Class: Metabolism > Amino acid metabolism
